BiGGr 562_60446: Reactions with no subsystem (part 3 of 4)
Organism: Escherichia coli (genome 562.60446)
580 reactions and 261 genes.

- acetyl-CoA(4-) + Rhamanosyl-N-acetylglucosamyl-undecaprenyl diphosphate -> O-acetyl-rhamanosyl-N-acetylglucosamyl-undecaprenyl diphosphate + coenzyme A(4-) in the cytosol. Rhamanosyl-N-acetylglucosamyl-undecaprenyl diphosphate O-acetyltransferase (LPS O16 antigen biosynthesis), encoded by GAP.
- O-acetyl-rhamanosyl-N-acetylglucosamyl-undecaprenyl diphosphate + UDP-alpha-D-glucose(2-) -> Glucosyl-O-acetyl-rhamanosyl-N-acetylglucosamyl-undecaprenyl diphosphate + hydron + UDP(3-) in the cytosol. Glucosyltransferase I (LPS O16 antigen biosynthesis), encoded by GAP.
- Glucosyl-O-acetyl-rhamanosyl-N-acetylglucosamyl-undecaprenyl diphosphate + UDP-alpha-D-galactofuranose(2-) -> Galactofuranosyl-glucosyl-O-acetyl-rhamanosyl-N-acetylglucosamyl-undecaprenyl diphosphate + hydron + UDP(3-) in the cytosol. Galactofuranosyltransferase (LPS O16 antigen biosynthesis), encoded by GAP.
- Galactofuranosyl-glucosyl-O-acetyl-rhamanosyl-N-acetylglucosamyl-undecaprenyl diphosphate + UDP-alpha-D-glucose(2-) -> hydron + O16 antigen undecaprenyl diphosphate + UDP(3-) in the cytosol. Glucosyltransferase II (LPS O16 antigen biosynthesis), no gene assigned.
- Poly-?-1,6-N-acetyl-D-glucosamine + UDP(3-) <-> UDP-N-acetyl-alpha-D-glucosamine(2-) in the cytosol. Poly-?-1,6-N-acetyl-D-glucosamine synthase, encoded by IAJMOOJM_01053 and IAJMOOJM_01052.
- H2O + Tetradecanoyl-phosphate (n-C14:0) -> 2 hydron + phosphate + tetradecanoate in the cytosol. Acylphosphatase (C14:0), encoded by IAJMOOJM_01096.
- PE(0:0/14:0) + ATP(4-) + tetradecanoate -> adenosine 5'-monophosphate(2-) + Phosphatidylethanolamine (ditetradecanoyl, n-C14:0) + diphosphate(3-) in the cytosol. 2-acyl-glycerophospho-ethanolamine acyltransferase (n-C14:0), encoded by IAJMOOJM_03733.
- 2-Acyl-sn-glycero-3-phosphoglycerol (n-C14:0) + ATP(4-) + tetradecanoate -> adenosine 5'-monophosphate(2-) + Phosphatidylglycerol (ditetradecanoyl, n-C14:0) + diphosphate(3-) in the cytosol. 2-acyl-glycerophospho-glycerol acyltransferase (n-C14:0), encoded by IAJMOOJM_03733.
- 2-Acyl-sn-glycero-3-phosphoglycerol (n-C14:0) + Phosphatidylglycerol (ditetradecanoyl, n-C14:0) -> Acyl phosphatidylglycerol (n-C14:0) + sn-glycero-3-phosphoglycerol(1-) in the cytosol. Lysophospholipase L2 (acyltransferase, 2-acyl-glycerophosphoglycerol, n-C14:0), encoded by IAJMOOJM_02660.
- PE(0:0/14:0) + Phosphatidylglycerol (ditetradecanoyl, n-C14:0) -> Acyl phosphatidylglycerol (n-C14:0) + glycerophosphatidylethanolamine in the cytosol. Lysophospholipase L2 (acyltransferase, 2-acyl-glycerophosphoethanolamine, n-C14:0), encoded by IAJMOOJM_02660.
- L-cysteine zwitterion + SufSE sulfur acceptor complex -> L-alanine + SufSE with bound sulfur in the cytosol. SUF Cysteine desulfuration, encoded by IAJMOOJM_00431 and IAJMOOJM_00432.
- FADH2(2-) + 2 Ferrichrome -> FAD + 2 iron(2+) + 2 Ferrichrome minus Fe(III) + 2 hydron in the cytosol. Ferrichrome reductase, no gene assigned.
- 2 Aerobactin + FADH2(2-) -> 2 aerobactinate(3-) + FAD + 2 iron(2+) + 2 hydron in the cytosol. Aerobactin reductase, no gene assigned.
- FADH2(2-) + 2 Generic ferrioxamine-Fe-III -> FAD + 2 iron(2+) + 2 Ferroxamine minus Fe(3) + 2 hydron in the cytosol. Ferroxamine reductase, encoded by IAJMOOJM_02112.
- FADH2(2-) + 2 Fe(III)hydroxamate -> FAD + 2 iron(2+) + 2 Fe(III)hydoxamate, unloaded + 2 hydron in the cytosol. Fe(III)hydroxamate reductase, no gene assigned.
- 2 Coprogen + FADH2(2-) -> 2 Coprogen unloaded (no Fe(III)) + FAD + 2 iron(2+) + 2 hydron in the cytosol. Coprogen(Fe(III)) reductase, no gene assigned.
- FAD + palmitoyl-CoA(4-) <-> FADH2(2-) + (E)-hexadec-2-enoyl-CoA(4-) in the cytosol. Acyl-CoA dehydrogenase (hexadecanoyl-CoA), encoded by IAJMOOJM_01824.
- FAD + stearoyl-CoA(4-) <-> FADH2(2-) + trans-2-octadecenoyl-CoA(4-) in the cytosol. Acyl-CoA dehydrogenase (octadecanoyl-CoA), encoded by IAJMOOJM_01824.
- lauroyl-CoA(4-) + FAD <-> trans-dodec-2-enoyl-CoA(4-) + FADH2(2-) in the cytosol. Acyl-CoA dehydrogenase (dodecanoyl-CoA), encoded by IAJMOOJM_01824.
- FAD + octanoyl-CoA(4-) <-> FADH2(2-) + trans-oct-2-enoyl-CoA(4-) in the cytosol. Acyl-CoA dehydrogenase (octanoyl-CoA), encoded by IAJMOOJM_01824.
- FAD + hexanoyl-CoA(4-) <-> FADH2(2-) + trans-hex-2-enoyl-CoA(4-) in the cytosol. Acyl-CoA dehydrogenase (hexanoyl-CoA), encoded by IAJMOOJM_01824.
- decanoyl-CoA(4-) + FAD <-> trans-dec-2-enoyl-CoA(4-) + FADH2(2-) in the cytosol. Acyl-CoA dehydrogenase (decanoyl-CoA), encoded by IAJMOOJM_01824.
- FAD + myristoyl-CoA(4-) <-> FADH2(2-) + trans-tetradec-2-enoyl-CoA(4-) in the cytosol. Acyl-CoA dehydrogenase (tetradecanoyl-CoA), encoded by IAJMOOJM_01824.
- crotonoyl-CoA(4-) + FADH2(2-) -> butyryl-CoA(4-) + FAD in the cytosol. Acyl-CoA dehydrogenase (butanoyl-CoA), encoded by IAJMOOJM_00416.
- butyryl-CoA(4-) + FAD -> crotonoyl-CoA(4-) + FADH2(2-) in the cytosol. Acyl-CoA dehydrogenase (butanoyl-CoA), encoded by IAJMOOJM_01824.
- H2O + Octadecanoyl-phosphate (n-C18:0) -> 2 hydron + octadecanoate + phosphate in the cytosol. Acylphosphatase (C18:0), encoded by IAJMOOJM_01096.
- 2-Acyl-sn-glycero-3-phosphoglycerol (n-C18:0) + ATP(4-) + octadecanoate -> adenosine 5'-monophosphate(2-) + Phosphatidylglycerol (dioctadecanoyl, n-C18:0) + diphosphate(3-) in the cytosol. 2-acyl-glycerophospho-glycerol acyltransferase (n-C18:0), encoded by IAJMOOJM_03733.
- CDP-1,2-ditetradec-7-enoylglycerol + sn-glycerol 3-phosphate(2-) -> cytidine 5'-monophosphate(2-) + hydron + Phosphatidylglycerophosphate (ditetradec-7-enoyl, n-C14:1) in the cytosol. Phosphatidylglycerol synthase (n-C14:1), encoded by IAJMOOJM_00209.
- H2O + Phosphatidylglycerophosphate (ditetradec-7-enoyl, n-C14:1) -> Phosphatidylglycerol (ditetradec-7-enoyl, n-C14:1) + phosphate in the cytosol. Phosphatidylglycerol phosphate phosphatase (n-C14:1), encoded by IAJMOOJM_01680 or IAJMOOJM_00760.
- CDP-1,2-ditetradec-7-enoylglycerol + L-serine -> cytidine 5'-monophosphate(2-) + hydron + Phosphatidylserine (ditetradec-7-enoyl, n-C14:1) in the cytosol. Phosphatidylserine syntase (n-C14:1), encoded by IAJMOOJM_03938.
- CDP-1,2-dioctadecanoylglycerol + L-serine -> cytidine 5'-monophosphate(2-) + hydron + Phosphatidylserine (dioctadecanoyl, n-C18:0) in the cytosol. Phosphatidylserine syntase (n-C18:0), encoded by IAJMOOJM_03938.
- CDP-1,2-dioctadecanoylglycerol + H2O -> cytidine 5'-monophosphate(2-) + 2 hydron + 1,2-dioctadecanoyl-sn-glycerol 3-phosphate in the cytosol. CDP-Diacylglycerol pyrophostatase (n-C18:0), encoded by IAJMOOJM_02556.
- H2O + 1,2-dioctadecanoyl-sn-glycerol 3-phosphate -> 1,2-dioctadecanoyl-sn-glycerol + phosphate in the cytosol. Phosphatidate phosphatase (n-C18:0), encoded by IAJMOOJM_00760.
- 1,2-dioctadecanoyl-sn-glycerol + ATP(4-) -> ADP(3-) + hydron + 1,2-dioctadecanoyl-sn-glycerol 3-phosphate in the cytosol. Diacylglycerol kinase (n-C18:0), encoded by IAJMOOJM_02416.
- CDP-1,2-ditetradecanoylglycerol + H2O -> cytidine 5'-monophosphate(2-) + 2 hydron + 1,2-dimyrsitoylphosphatidate(2-) in the cytosol. CDP-Diacylglycerol pyrophostatase (n-C14:0), encoded by IAJMOOJM_02556.
- CDP-1,2-ditetradecanoylglycerol + sn-glycerol 3-phosphate(2-) -> cytidine 5'-monophosphate(2-) + hydron + Phosphatidylglycerophosphate (ditetradecanoyl, n-C14:0) in the cytosol. Phosphatidylglycerol synthase (n-C14:0), encoded by IAJMOOJM_00209.
- H2O + Phosphatidylglycerophosphate (ditetradecanoyl, n-C14:0) -> Phosphatidylglycerol (ditetradecanoyl, n-C14:0) + phosphate in the cytosol. Phosphatidylglycerol phosphate phosphatase (n-C14:0), encoded by IAJMOOJM_01680 or IAJMOOJM_00760.
- lipid X(2-) + UDP-2,3-bis(3-hydroxytetradecanoyl)glucosamine -> hydron + 2,3,2',3'-tetrakis(3-hydroxytetradecanoyl)-alpha-D-glucosaminyl-1,6-beta-D-glucosamine 1-phosphate(2-) + UDP(3-) in the cytosol. Lipid A disaccaride synthase, encoded by IAJMOOJM_01904.
- (R)-3-Hydroxytetradecanoyl-[acyl-carrier protein] -> H2O + Trans-Tetradec-2-enoyl-[acyl-carrier protein] in the cytosol. 3-hydroxyacyl-[acyl-carrier-protein] dehydratase (n-C14:0), encoded by IAJMOOJM_01110 or IAJMOOJM_01906.
- CDP-1,2-dioctadec-11-enoylglycerol + sn-glycerol 3-phosphate(2-) -> cytidine 5'-monophosphate(2-) + hydron + Phosphatidylglycerophosphate (dioctadec-11-enoyl, n-C18:1) in the cytosol. Phosphatidylglycerol synthase (n-C18:1), encoded by IAJMOOJM_00209.
- H2O + Phosphatidylglycerophosphate (dioctadec-11-enoyl, n-C18:1) -> Phosphatidylglycerol (dioctadec-11-enoyl, n-C18:1) + phosphate in the cytosol. Phosphatidylglycerol phosphate phosphatase (n-C18:1), encoded by IAJMOOJM_00760 or IAJMOOJM_01680.
- 2-Acyl-sn-glycero-3-phosphoglycerol (n-C18:1) + Phosphatidylglycerol (dioctadec-11-enoyl, n-C18:1) -> Acyl phosphatidylglycerol (n-C18:1) + sn-glycero-3-phosphoglycerol(1-) in the cytosol. Lysophospholipase L2 (acyltransferase, 2-acyl-glycerophosphoglycerol, n-C18:1), encoded by IAJMOOJM_02660.
- 2-Acyl-sn-glycero-3-phosphoethanolamine (n-C18:1) + Phosphatidylglycerol (dioctadec-11-enoyl, n-C18:1) -> Acyl phosphatidylglycerol (n-C18:1) + glycerophosphatidylethanolamine in the cytosol. Lysophospholipase L2 (acyltransferase, 2-acyl-glycerophosphoethanolamine, n-C18:1), encoded by IAJMOOJM_02660.
- 2 (S)-S-adenosyl-L-methionine + Phosphatidylglycerol (dioctadec-11-enoyl, n-C18:1) -> 2 S-adenosyl-L-homocysteine zwitterion + Cyclopropane phosphatidylglycerol (dioctadec-11,12-cyclo-anoyl, n-C18:0 cyclo) + 2 hydron in the cytosol. Cyclopropane fatty acid synthase (Phosphatidylglycerol, n-C18:0), encoded by IAJMOOJM_00450.
- CDP-1,2-dioctadec-11-enoylglycerol + L-serine -> cytidine 5'-monophosphate(2-) + hydron + Phosphatidylserine (dioctadec-11-enoyl, n-C18:1) in the cytosol. Phosphatidylserine syntase (n-C18:1), encoded by IAJMOOJM_03938.
- GDP(3-) + Glutaredoxin (reduced) -> dGDP(3-) + Glutaredoxin (oxidized) + H2O in the cytosol. Ribonucleoside-diphosphate reductase (GDP) (glutaredoxin), encoded by (IAJMOOJM_01220 and IAJMOOJM_03883 and IAJMOOJM_03882) or (IAJMOOJM_03883 and IAJMOOJM_03882 and IAJMOOJM_00958) or (IAJMOOJM_03883 and IAJMOOJM_03882 and IAJMOOJM_00458) or (IAJMOOJM_03883 and IAJMOOJM_03882 and IAJMOOJM_02888).
- CDP-1,2-dihexadec-9-enoylglycerol + L-serine -> cytidine 5'-monophosphate(2-) + hydron + Phosphatidylserine (dihexadec-9-enoyl, n-C16:1) in the cytosol. Phosphatidylserine syntase (n-C16:1), encoded by IAJMOOJM_03938.
- CDP-1,2-dihexadec-9-enoylglycerol + sn-glycerol 3-phosphate(2-) -> cytidine 5'-monophosphate(2-) + hydron + Phosphatidylglycerophosphate (dihexadec-9-enoyl, n-C16:1) in the cytosol. Phosphatidylglycerol synthase (n-C16:1), encoded by IAJMOOJM_00209.
- H2O + Phosphatidylglycerophosphate (dihexadec-9-enoyl, n-C16:1) -> Phosphatidylglycerol (dihexadec-9-enoyl, n-C16:1) + phosphate in the cytosol. Phosphatidylglycerol phosphate phosphatase (n-C16:1), encoded by IAJMOOJM_01680 or IAJMOOJM_00760.
- butane-1-sulfonate + FMNH2(2-) + dioxygen -> butanal + FMN + H2O + hydron + sulfite in the cytosol. FMNH2-dependent monooxygenase (butanesulfonate), encoded by IAJMOOJM_01129.
- 2 Fe(III)hydroxamate + FMNH2(2-) -> 2 iron(2+) + 2 Fe(III)hydoxamate, unloaded + FMN + 2 hydron in the cytosol. Fe(III)hydroxamate reductase, no gene assigned.
- FMNH2(2-) + dioxygen + sulfonatoacetate -> FMN + glyoxylate + H2O + hydron + sulfite in the cytosol. FMNH2-dependent monooxygenase (sulfoacetate), encoded by IAJMOOJM_01129.
- 2 Ferrichrome + FMNH2(2-) -> 2 iron(2+) + 2 Ferrichrome minus Fe(III) + FMN + 2 hydron in the cytosol. Ferrichrome reductase, no gene assigned.
- 2 Aerobactin + FMNH2(2-) -> 2 aerobactinate(3-) + 2 iron(2+) + FMN + 2 hydron in the cytosol. Aerobactin reductase, no gene assigned.
- 2 Generic ferrioxamine-Fe-III + FMNH2(2-) -> 2 iron(2+) + 2 Ferroxamine minus Fe(3) + FMN + 2 hydron in the cytosol. Ferroxamine reductase, encoded by IAJMOOJM_02112.
- 2 Fe-enterobactin + FMNH2(2-) -> 2 enterobactin + 2 iron(2+) + FMN + 2 hydron in the cytosol. Fe-enterobactin reduction (Fe(III)-unloading), no gene assigned.
- FMNH2(2-) + methanesulfonate + dioxygen -> formaldehyde + FMN + H2O + hydron + sulfite in the cytosol. FMNH2-dependent monooxygenase (methanesulfonate), encoded by IAJMOOJM_01129.
- 2 Coprogen + FMNH2(2-) -> 2 Coprogen unloaded (no Fe(III)) + 2 iron(2+) + FMN + 2 hydron in the cytosol. Coprogen(Fe(III)) reductase, no gene assigned.
- Dihydroneopterin <-> 2-amino-6-(hydroxymethyl)-7,8-dihydropteridin-4-ol + (Z)-1,2-ethenediol in the cytosol. Dihydroneopterin aldolase reversible, encoded by IAJMOOJM_03480.
- CDP-1,2-didodecanoylglycerol + H2O -> cytidine 5'-monophosphate(2-) + 2 hydron + 1,2-didodecanoyl-sn-glycerol 3-phosphate in the cytosol. CDP-Diacylglycerol pyrophostatase (n-C12:0), encoded by IAJMOOJM_02556.
- CDP-1,2-didodecanoylglycerol + L-serine -> cytidine 5'-monophosphate(2-) + hydron + Phosphatidylserine (didodecanoyl, n-C12:0) in the cytosol. Phosphatidylserine syntase (n-C12:0), encoded by IAJMOOJM_03938.
- sn-glycerol 3-phosphate(2-) + Octadecanoyl-phosphate (n-C18:1) -> 1-octadec-11-enoyl-sn-glycerol 3-phosphate + hydron + phosphate in the cytosol. Acyl-phosphate:glycerol-3-phosphate acyltransferase (C18:1), encoded by IAJMOOJM_03479.
- H2O + Octadecanoyl-phosphate (n-C18:1) -> 2 hydron + oleate + phosphate in the cytosol. Acylphosphatase (C18:1), encoded by IAJMOOJM_01096.
- 2-Acyl-sn-glycero-3-phosphoglycerol (n-C18:1) + ATP(4-) + oleate -> adenosine 5'-monophosphate(2-) + Phosphatidylglycerol (dioctadec-11-enoyl, n-C18:1) + diphosphate(3-) in the cytosol. 2-acyl-glycerophospho-glycerol acyltransferase (n-C18:1), encoded by IAJMOOJM_03733.
- 2-Acyl-sn-glycero-3-phosphoethanolamine (n-C18:1) + ATP(4-) + oleate -> adenosine 5'-monophosphate(2-) + Phosphatidylethanolamine (dioctadec-11-enoyl, n-C18:1) + diphosphate(3-) in the cytosol. 2-acyl-glycerophospho-ethanolamine acyltransferase (n-C18:1), encoded by IAJMOOJM_03733.
- L-methionine (S)-S-oxide + Reduced thioredoxin -> H2O + L-methionine + Oxidized thioredoxin in the cytosol. L-methionine-S-oxide reductase, encoded by (IAJMOOJM_03941 and IAJMOOJM_02235) or (IAJMOOJM_02707 and IAJMOOJM_02235) or (IAJMOOJM_02953 and IAJMOOJM_03941) or (IAJMOOJM_02953 and IAJMOOJM_02707).
- L-methionine (R)-S-oxide + Reduced thioredoxin -> H2O + L-methionine + Oxidized thioredoxin in the cytosol. L-methionine-R-sulfoxide reductase, encoded by (IAJMOOJM_03941 and IAJMOOJM_00341) or (IAJMOOJM_02707 and IAJMOOJM_00341) or (IAJMOOJM_00289 and IAJMOOJM_02707) or (IAJMOOJM_00289 and IAJMOOJM_03941).
- GDP(3-) + Reduced thioredoxin -> dGDP(3-) + H2O + Oxidized thioredoxin in the cytosol. Ribonucleoside-diphosphate reductase (GDP), encoded by (IAJMOOJM_02707 and IAJMOOJM_04272 and IAJMOOJM_04271) or (IAJMOOJM_03941 and IAJMOOJM_04272 and IAJMOOJM_04271).
- hydrogen peroxide + Reduced thioredoxin -> 2 H2O + Oxidized thioredoxin in the cytosol. Hydrogen peroxide reductase (thioredoxin), encoded by (IAJMOOJM_02707 and IAJMOOJM_04047) or IAJMOOJM_00401 or (IAJMOOJM_03941 and IAJMOOJM_04047).
- Fused thiol:disulfide interchange protein (oxidized) + Reduced thioredoxin -> Fused thiol:disulfide interchange protein (reduced) + Oxidized thioredoxin in the cytosol. DsbD reductase, encoded by (IAJMOOJM_03941 and IAJMOOJM_02328) or (IAJMOOJM_02707 and IAJMOOJM_02328).
- 2-trans,6-trans-farnesyl diphosphate(3-) + H2O + ferroheme b(2-) -> ferroheme o(2-) + diphosphate(3-) in the cytosol. Heme O synthase, encoded by IAJMOOJM_01665.
- chorismate(2-) -> isochorismate(2-) in the cytosol. isochorismate synthase, encoded by IAJMOOJM_01525.
- 7,8-dihydroneopterin 3'-phosphate(2-) + H2O -> Dihydroneopterin + phosphate in the cytosol. Dihydroneopterin monophosphate dephosphorylase, no gene assigned.
- Dihydroneopterin <-> 7,8-dihydromonapterin in the cytosol. Dihydroneopterin epimerase, encoded by IAJMOOJM_03480.
- hydrogen cyanide + Thiosulfate -> hydron + sulfite + thiocyanate in the cytosol. Cyanide sulfurtransferase, encoded by IAJMOOJM_03102 or IAJMOOJM_03890 or IAJMOOJM_04002.
- GDP-alpha-D-mannose(2-) -> Ecoli_panGEMs__gdpofuc_DUP1 + H2O in the cytosol. GDP-D-mannose dehydratase, encoded by IAJMOOJM_00063.
- Ecoli_panGEMs__gdpofuc_DUP1 -> GDP-4-dehydro-6-deoxy-alpha-D-mannose(2-) in the cytosol. GDP-4-dehydro-6-deoxy-D-mannose epimerase, encoded by IAJMOOJM_00064.
- L-glutamine + H2O -> L-glutamate(1-) + ammonium in the cytosol. glutaminase, encoded by IAJMOOJM_01610 or IAJMOOJM_00557.
- dTDP-4-dehydro-6-deoxy-alpha-D-glucose(2-) + L-glutamate(1-) -> 2-oxoglutarate(2-) + DTDP-4-amino-4,6-dideoxy-D-galactose in the cytosol. DTDP-4-amino-4,6-dideoxy-D-glucose transaminase, encoded by IAJMOOJM_02697.
- L-ascorbate-6-phosphate + H2O -> 3-dehydro-L-gulonate 6-phosphate + hydron in the cytosol. L-ascorbate 6-phosphate lactonase, encoded by IAJMOOJM_02269.
- H2O + hydrogenphosphite -> dihydrogen + phosphate in the periplasm. Phosphonate hydrogenase (periplasm), encoded by IAJMOOJM_01718.
- hydrogen cyanide + Thiosulfate -> hydron + sulfite + thiocyanate in the periplasm. Cyanide sulfurtransferase (periplasmic), encoded by IAJMOOJM_00729.
- 2 hydron + 2 superoxide -> hydrogen peroxide + dioxygen in the periplasm. superoxide dismutase (EC 1.15.1.1), encoded by IAJMOOJM_00466.
- Core oligosaccharide lipid A + hydron + hexadecanoate -> H2O + Hepta-acylated core oligosaccharide lipid A (E. coli) in the extracellular space. Core oligosaccharide lipid A:hexadecanoate transferase (n-C16:0) (extracellular membrane), encoded by IAJMOOJM_01495.
- hydron + hexadecanoate + (Kdo)2-lipid A(6-) (E. coli) -> H2O + Hepta-acylated KDO(2)-lipid (A) in the extracellular space. Lipid A:hexadecanoate transferase (n-C16:0) (extracellular membrane), encoded by IAJMOOJM_01495.
- 2 alpha-D-FucNAc4-(1->4)-beta-D-ManNAcA-(1->4)-D-GlcNAc-undecaprenyl diphosphate(3-) -> (enterobacterial common antigen)x2 undecaprenyl-diphosphate + hydron + ditrans,polycis-undecaprenyl diphosphate(3-) in the periplasm. Enterobacterial common antigen polymerase (periplasm), encoded by IAJMOOJM_02703 and IAJMOOJM_02694.
- (enterobacterial common antigen)x2 undecaprenyl-diphosphate + alpha-D-FucNAc4-(1->4)-beta-D-ManNAcA-(1->4)-D-GlcNAc-undecaprenyl diphosphate(3-) -> (enterobacterial common antigen)x3 undecaprenyl-diphosphate + hydron + ditrans,polycis-undecaprenyl diphosphate(3-) in the periplasm. Enterobacterial common antigen polymerase (periplasm), encoded by IAJMOOJM_02703 and IAJMOOJM_02694.
- (enterobacterial common antigen)x3 undecaprenyl-diphosphate + alpha-D-FucNAc4-(1->4)-beta-D-ManNAcA-(1->4)-D-GlcNAc-undecaprenyl diphosphate(3-) -> (enterobacterial common antigen)x4 undecaprenyl-diphosphate + hydron + ditrans,polycis-undecaprenyl diphosphate(3-) in the periplasm. Enterobacterial common antigen polymerase (periplasm), encoded by IAJMOOJM_02703 and IAJMOOJM_02694.
- Core oligosaccharide lipid A + (enterobacterial common antigen)x4 undecaprenyl-diphosphate -> (enterobacterial common antigen)x4 core oligosaccharide lipid A + hydron + ditrans,polycis-undecaprenyl diphosphate(3-) in the periplasm. Enterobacterial common antigen (x4) O-antigen ligase (periplasm), encoded by IAJMOOJM_02877.
- Core oligosaccharide lipid A + ditrans,polycis-undecaprenyl diphosphate(3-) -> Core oligosaccharide lipid A diphosphate + ditrans,polycis-undecaprenyl phosphate(2-) in the periplasm. Lipid A core kinase (periplasm), encoded by IAJMOOJM_04326.
- 2 Fe(III)hydroxamate + 1,5-dihydroriboflavin -> 2 iron(2+) + 2 Fe(III)hydoxamate, unloaded + 2 hydron + riboflavin in the cytosol. Fe(III)hydroxamate reductase, no gene assigned.
- 2 Fe-enterobactin + 1,5-dihydroriboflavin -> 2 enterobactin + 2 iron(2+) + 2 hydron + riboflavin in the cytosol. Fe-enterobactin reduction (Fe(III)-unloading), no gene assigned.
- Core oligosaccharide lipid A + Undecaprenyl phosphate-4-amino-4-deoxy-L-arabinose -> 4-Amino-4-deoxy-L-arabinose modified core oligosaccharide lipid A + ditrans,polycis-undecaprenyl phosphate(2-) in the periplasm. 4-amino-4-deoxy-L-arabinotransferase (LPS lipid A modification, periplasmic face of membrane)), encoded by IAJMOOJM_04247.
- N-Acetyl-D-glucosamine(anhydrous)N-Acetylmuramyl-tetrapeptide + H2O -> L-alanine-D-glutamate-meso-2,6-diaminoheptanedioate-D-alanine + N-Acetyl-D-glucosamine(anhydrous)N-Acetylmuramic acid in the cytosol. N-Acetyl-D-glucosamine(anhydrous)N-Acetylmuramyl-tetrapeptide amidase, encoded by IAJMOOJM_01976.
- L-alanine-D-glutamate-meso-2,6-diaminoheptanedioate-D-alanine + H2O -> L-alanine-D-glutamate-meso-2,6-diaminoheptanedioate + D-alanine in the cytosol. Tetrapeptide L,D-carboxypeptidase, encoded by IAJMOOJM_00851.
- L-alanine-D-glutamate-meso-2,6-diaminoheptanedioate + H2O -> meso-2,6-diaminopimelic acid dizwitterion + L-alanyl-D-glutamate(1-) in the cytosol. L-alanyl-gamma-D-glutamyl-meso-diaminopimelate hydrolase, encoded by IAJMOOJM_00710.
- L-alanine-D-glutamate-meso-2,6-diaminoheptanedioate + ATP(4-) + UDP-N-acetyl-alpha-D-muramate(3-) -> ADP(3-) + hydron + phosphate + UDP-N-acetyl-alpha-D-muramoyl-L-alanyl-D-gamma-glutamyl-meso-2,6-diaminoheptanedioate(4-) in the cytosol. UDP-N-acetylmuramate:L-alanyl-gamma-D-glutamyl-meso-diaminopimelate ligase, encoded by IAJMOOJM_02223.
- D-alanine + FAD + H2O -> FADH2(2-) + ammonium + pyruvate in the cytosol. D-Amino acid dehydrogenase, encoded by IAJMOOJM_00856.
- L-alanine-D-glutamate-meso-2,6-diaminoheptanedioate-D-alanine + ATP(4-) + UDP-N-acetyl-alpha-D-muramate(3-) -> ADP(3-) + hydron + phosphate + UDP-N-acetylmuramoyl-L-alanyl-D-gamma-glutamyl-meso-2,6-diaminopimelate-D-alanine in the cytosol. UDP-N-acetylmuramate:L-alanyl-gamma-D-glutamyl-meso-diaminopimelate-D-alanine ligase, encoded by IAJMOOJM_02223.
- H2O + UDP-N-acetylmuramoyl-L-alanyl-D-gamma-glutamyl-meso-2,6-diaminopimelate-D-alanine -> D-alanine + UDP-N-acetyl-alpha-D-muramoyl-L-alanyl-D-gamma-glutamyl-meso-2,6-diaminoheptanedioate(4-) in the cytosol. UDP-N-acetylmuramoyl-L-alanyl-D-gamma-glutamyl-meso-2,6-diaminopimelate-D-alanine L,D-carboxypeptidase, encoded by IAJMOOJM_00851.
- N-Acetyl-D-glucosamine(anhydrous)N-Acetylmuramic acid + H2O -> N-acetyl-D-glucosamine + 1,6-anhydro-N-acetyl-beta-muramate in the cytosol. N-Acetyl-D-glucosamine(anhydrous)N-Acetylmuramyl beta -1,4-N-acetylglucosaminidase, encoded by IAJMOOJM_00914.
- 2,3-diaminopropionate + H2O -> 2 ammonium + pyruvate in the cytosol. 2,3-diaminopropionate amonnia lyase, encoded by IAJMOOJM_03680.
- 2 Aerobactin + 1,5-dihydroriboflavin -> 2 aerobactinate(3-) + 2 iron(2+) + 2 hydron + riboflavin in the cytosol. Aerobactin reductase, no gene assigned.
- 2 Generic ferrioxamine-Fe-III + 1,5-dihydroriboflavin -> 2 iron(2+) + 2 Ferroxamine minus Fe(3) + 2 hydron + riboflavin in the cytosol. Ferroxamine reductase, encoded by IAJMOOJM_02112.
- 2 Ferrichrome + 1,5-dihydroriboflavin -> 2 iron(2+) + 2 Ferrichrome minus Fe(III) + 2 hydron + riboflavin in the cytosol. Ferrichrome reductase, no gene assigned.
- 2 Coprogen + 1,5-dihydroriboflavin -> 2 Coprogen unloaded (no Fe(III)) + 2 iron(2+) + 2 hydron + riboflavin in the cytosol. Coprogen(Fe(III)) reductase, no gene assigned.
- 1,4-alpha-D-glucan -> Maltohexaose in the cytosol. Alpha-amylase, encoded by IAJMOOJM_00194.
- 1,4-alpha-D-glucan -> Maltohexaose in the periplasm. Alpha-amylase (periplasm), encoded by IAJMOOJM_02930.
- N-Acetyl-D-glucosamine(anhydrous)N-Acetylmuramyl-tetrapeptide + H2O -> D-alanine + N-Acetyl-D-glucosamine(anhydrous)N-Acetylmuramyl-tripeptide in the cytosol. N-Acetyl-D-glucosamine(anhydrous)N-Acetylmuramyl-tetrapeptide L,D-carboxypeptidase, encoded by IAJMOOJM_00851.
- N-Acetyl-D-glucosamine(anhydrous)N-Acetylmuramyl-tripeptide + H2O -> L-alanine-D-glutamate-meso-2,6-diaminoheptanedioate + N-Acetyl-D-glucosamine(anhydrous)N-Acetylmuramic acid in the cytosol. N-Acetyl-D-glucosamine(anhydrous)N-Acetylmuramyl-tripeptide amidase, encoded by IAJMOOJM_01976.
- N-Acetyl-D-glucosamine(anhydrous)N-Acetylmuramyl-tripeptide + H2O -> N-acetyl-D-glucosamine + 1,6-anhydrous-N-Acetylmuramyl-tripeptide in the cytosol. N-Acetyl-D-glucosamine(anhydrous)N-Acetylmuramyl-tripeptide beta -1,4-N-acetylglucosaminidase, encoded by IAJMOOJM_00914.
- 1,6-anhydrous-N-Acetylmuramyl-tripeptide + H2O -> L-alanine-D-glutamate-meso-2,6-diaminoheptanedioate + 1,6-anhydro-N-acetyl-beta-muramate in the cytosol. Anhydrous-N-Acetylmuramyl-tripeptide amidase, encoded by IAJMOOJM_01976.
- ATP(4-) + H2O + selanide -> adenosine 5'-monophosphate(2-) + phosphate + Selenophosphate in the cytosol. Selenophosphate synthase, encoded by IAJMOOJM_00348.
- Ecoli_panGEMs__C16638 + H2O + Selenophosphate -> 2 phosphate + Ecoli_panGEMs__sectrna in the cytosol. selenophosphate:O-phospho-L-seryl-tRNASec selenium transferase, encoded by IAJMOOJM_02906.
- ditrans,polycis-undecaprenyl phosphate(2-) + UDP-4-deoxy-4-formamido-beta-L-arabinopyranose(2-) -> Undecaprenyl phosphate-4-amino-4-formyl-L-arabinose + UDP(3-) in the cytosol. Undecaprenyl phosphate-L-Ara4FN transferase, encoded by IAJMOOJM_04250.
- H2O + Undecaprenyl phosphate-4-amino-4-formyl-L-arabinose -> formate + Undecaprenyl phosphate-4-amino-4-deoxy-L-arabinose in the cytosol. Undecaprenyl phosphate-L-Ara4FN formylase, encoded by IAJMOOJM_04248.
- ADP-L-glycero-beta-D-manno-heptose(2-) + heptosyl-(KDO)2-lipid A(6-) -> ADP(3-) + hydron + Heptosyl-heptosyl-kdo2-lipidA in the cytosol. Heptosyltransferase II (LPS core synthesis), encoded by IAJMOOJM_02879.
- ATP(4-) + Heptosyl-heptosyl-kdo2-lipidA -> ADP(3-) + hydron + Phospho-heptosyl-heptosyl-kdo2-lipidA in the cytosol. LPS heptose kinase I (LPS core synthesis), encoded by IAJMOOJM_02869.
- ADP-L-glycero-beta-D-manno-heptose(2-) + Phospho-heptosyl-heptosyl-kdo2-lipidA -> ADP(3-) + hydron + Heptosyl-phospho-heptosyl-heptosyl-kdo2-lipidA in the cytosol. Heptosyltransferase III (LPS core synthesis), encoded by IAJMOOJM_02867.
- ATP(4-) + Heptosyl-phospho-heptosyl-heptosyl-kdo2-lipidA -> ADP(3-) + hydron + Phospho-heptosyl-phospho-heptosyl-heptosyl-kdo2-lipidA in the cytosol. LPS heptose kinase II (LPS core synthesis), encoded by IAJMOOJM_02874.
- CMP-3-deoxy-beta-D-manno-octulosonate(2-) + Phospho-heptosyl-phospho-heptosyl-heptosyl-kdo2-lipidA -> cytidine 5'-monophosphate(2-) + hydron + Kdo-phospho-heptosyl-phospho-heptosyl-heptosyl-kdo2-lipidA in the cytosol. 3-deoxy-D-manno-octulosonic acid transferase III (LPS core biosynthesis), encoded by IAJMOOJM_02875.
- dTDP-6-deoxy-beta-L-mannose(2-) + Kdo-phospho-heptosyl-phospho-heptosyl-heptosyl-kdo2-lipidA -> dTDP(3-) + hydron + Inner core oligosaccharide lipid A (E coli) in the cytosol. Rhamnosyltransferase I (LPS core biosynthesis), encoded by GAP.
- Inner core oligosaccharide lipid A (E coli) + UDP-alpha-D-glucose(2-) -> Glucosyl-inner core oligosaccharide lipid A + hydron + UDP(3-) in the cytosol. Glucosyltransferase I (LPS core synthesis), encoded by IAJMOOJM_02868.
- Glucosyl-inner core oligosaccharide lipid A + UDP-alpha-D-glucose(2-) -> Galactosyl-glucosyl-inner core oligosaccharide lipid A + hydron + UDP(3-) in the cytosol. Galactosyltransferase I (LPS core synthesis), encoded by IAJMOOJM_02871.
- Galactosyl-glucosyl-inner core oligosaccharide lipid A + UDP-alpha-D-glucose(2-) -> Glucosyl-galactosyl-glucosyl-inner core oligosaccharide lipid A + hydron + UDP(3-) in the cytosol. Glucosyltransferase II (LPS core synthesis), encoded by IAJMOOJM_02872.
- Glucosyl-galactosyl-glucosyl-inner core oligosaccharide lipid A + UDP-alpha-D-glucose(2-) -> Glucosyl-glucosyl-galactosyl-glucosyl-inner core oligosaccharide lipid A + hydron + UDP(3-) in the cytosol. Glucosyltransferase III (LPS core synthesis), encoded by IAJMOOJM_02873.
- ADP-L-glycero-beta-D-manno-heptose(2-) + Glucosyl-glucosyl-galactosyl-glucosyl-inner core oligosaccharide lipid A -> ADP(3-) + Core oligosaccharide lipid A + hydron in the cytosol. Heptosyltransferase IV (LPS core synthesis), encoded by IAJMOOJM_02876.
- ATP(4-) + H2O -> ADP(3-) + hydron + phosphate in the cytosol. ATP maintenance requirement, encoded by IAJMOOJM_01468 or IAJMOOJM_02304.
- ATP(4-) + 2-formamido-N(1)-(5-O-phosphonato-beta-D-ribosyl)acetamidine -> ADP(3-) + 5-amino-1-(5-phospho-D-ribosyl)imidazole + 2 hydron + phosphate in the cytosol. Phosphoribosylaminoimidazole synthase, encoded by IAJMOOJM_04028.
- 5-amino-1-(5-phospho-D-ribosyl)imidazole + ATP(4-) + hydrogencarbonate -> 5-carboxylatoamino-1-(5-O-phosphonato-D-ribosyl)imidazole(3-) + ADP(3-) + hydron + phosphate in the cytosol. Phosphoribosylaminoimidazole carboxylase, encoded by IAJMOOJM_01571.
- H2O + Phosphatidylethanolamine (ditetradecanoyl, n-C14:0) -> PE(0:0/14:0) + hydron + tetradecanoate in the periplasm. Phospholipase A1 (phosphatidylethanolamine, n-C14:0) (periplasm), encoded by IAJMOOJM_02665.
- H2O + Phosphatidylethanolamine (dihexadec-9enoyl, n-C16:1) -> 2-Acyl-sn-glycero-3-phosphoethanolamine (n-C16:1) + hydron + palmitoleate in the periplasm. Phospholipase A1 (phosphatidylethanolamine, n-C16:1) (periplasm), encoded by IAJMOOJM_02665.
- 2-Acyl-sn-glycero-3-phosphoglycerol (n-C16:1) + H2O -> sn-glycero-3-phosphoglycerol(1-) + hydron + palmitoleate in the cytosol. Lysophospholipase L2 (2-acylglycerophosphoglycerol, n-C16:1), encoded by IAJMOOJM_02660.
- 2-Acyl-sn-glycero-3-phosphoglycerol (n-C18:1) + H2O -> sn-glycero-3-phosphoglycerol(1-) + hydron + oleate in the cytosol. Lysophospholipase L2 (2-acylglycerophosphoglycerol, n-C18:1), encoded by IAJMOOJM_02660.
- 2-Acyl-sn-glycero-3-phosphoethanolamine (n-C14:1) + H2O -> glycerophosphatidylethanolamine + hydron + myristoleate in the cytosol. Lysophospholipase L2 (2-acylglycerophosphoethanolamine, n-C14:1), encoded by IAJMOOJM_02660.
- 2-Acyl-sn-glycero-3-phosphoethanolamine (n-C16:1) + H2O -> glycerophosphatidylethanolamine + hydron + palmitoleate in the cytosol. Lysophospholipase L2 (2-acylglycerophosphoethanolamine, n-C16:1), encoded by IAJMOOJM_02660.
- 2-Acyl-sn-glycero-3-phosphoethanolamine (n-C18:1) + H2O -> glycerophosphatidylethanolamine + hydron + oleate in the cytosol. Lysophospholipase L2 (2-acylglycerophosphoethanolamine, n-C18:1), encoded by IAJMOOJM_02660.
- 2-Acyl-sn-glycero-3-phosphoglycerol (n-C18:0) + H2O -> sn-glycero-3-phosphoglycerol(1-) + hydron + octadecanoate in the cytosol. Lysophospholipase L2 (2-acylglycerophosphoglycerol, n-C18:0), encoded by IAJMOOJM_02660.
- 2-Acyl-sn-glycero-3-phosphoglycerol (n-C14:1) + H2O -> sn-glycero-3-phosphoglycerol(1-) + hydron + myristoleate in the cytosol. Lysophospholipase L2 (2-acylglycerophosphoglycerol, n-C14:1), encoded by IAJMOOJM_02660.
- H2O + Phosphatidylethanolamine (didodecanoyl, n-C12:0) -> 2-Acyl-sn-glycero-3-phosphoethanolamine (n-C12:0) + dodecanoate + hydron in the periplasm. Phospholipase A1 (phosphatidylethanolamine, n-C12:0) (periplasm), encoded by IAJMOOJM_02665.
- Applipoprotein + 1,2-dihexadecanoyl-sn-glycero-3-phosphoethanolamine zwitterion -> 2-hexadecanoyl-sn-glycero-3-phosphoethanolamine zwitterion + Lipoprotein in the periplasm. Apolipoprotein N-acyltransferase (phosphatidylethanolamine, periplasm), encoded by IAJMOOJM_00434 and IAJMOOJM_01462.
- H2O + Phosphatidylethanolamine (dioctadec-11-enoyl, n-C18:1) -> 2-Acyl-sn-glycero-3-phosphoethanolamine (n-C18:1) + hydron + oleate in the periplasm. Phospholipase A1 (phosphatidylethanolamine, n-C18:1) (periplasm), encoded by IAJMOOJM_02665.
- H2O + Phosphatidylglycerophosphate (ditetradecanoyl, n-C14:0) -> Phosphatidylglycerol (ditetradecanoyl, n-C14:0) + phosphate in the periplasm. Phosphatidylglycerol phosphate phosphatase (periplasm, n-C14:0), encoded by IAJMOOJM_01680 or IAJMOOJM_00760.
- H2O + Phosphatidylglycerol (ditetradecanoyl, n-C14:0) -> 2-Acyl-sn-glycero-3-phosphoglycerol (n-C14:0) + hydron + tetradecanoate in the periplasm. Phospholipase A1 (phosphatidylglycerol, n-C14:0) (periplasm), encoded by IAJMOOJM_02665.
- H2O + Phosphatidylglycerol (ditetradecanoyl, n-C14:0) -> 1-tetradecanoyl-sn-glycero-3-phospho-(1'-sn-glycerol)(1-) + hydron + tetradecanoate in the periplasm. Phospholipase A2 (phosphatidylglycerol, n-C14:0) (periplasm), encoded by IAJMOOJM_02665.
- 2 Phosphatidylglycerol (ditetradecanoyl, n-C14:0) <-> Cardiolipin (tetratetradecanoyl, n-C14:0) + glycerol in the periplasm. Cardiolipin synthase (periplasmic, n-C14:0), encoded by IAJMOOJM_00790 or IAJMOOJM_01326.
- Cardiolipin (tetratetradecanoyl, n-C14:0) + H2O -> hydron + 1,2-dimyrsitoylphosphatidate(2-) + Phosphatidylglycerol (ditetradecanoyl, n-C14:0) in the periplasm. Cardiolipin hydrolase (periplasm, n-C14:0), no gene assigned.
- H2O + 1,2-dimyrsitoylphosphatidate(2-) -> 1-tetradecanoyl-sn-glycerol 3-phosphate + hydron + tetradecanoate in the periplasm. Phospholipase A2 (phosphatidate, n-C14:0) (periplasm), encoded by IAJMOOJM_02665.
- 1-tetradecanoyl-sn-glycerol 3-phosphate + H2O -> sn-glycerol 3-phosphate(2-) + hydron + tetradecanoate in the periplasm. Lysophospholipase L1 (2-acylglycerophosphotidate, n-C14:0) (periplasm), encoded by IAJMOOJM_01592.
- H2O + 1,2-dimyrsitoylphosphatidate(2-) -> 2-tetradecanoyl-sn-glycerol 3-phosphate + tetradecanoate in the periplasm. Phospholipase A1 (phosphatidate, n-C14:0) (periplasm), encoded by IAJMOOJM_02665.
- 2 Phosphatidylglycerol (dioctadecanoyl, n-C18:0) <-> Cardiolipin (tetraoctadecanoyl, n-C18:0) + glycerol in the periplasm. Cardiolipin synthase (periplasmic, n-C18:0), encoded by IAJMOOJM_00790 or IAJMOOJM_01326.
- Cardiolipin (tetraoctadecanoyl, n-C18:0) + H2O -> hydron + 1,2-dioctadecanoyl-sn-glycerol 3-phosphate + Phosphatidylglycerol (dioctadecanoyl, n-C18:0) in the periplasm. Cardiolipin hydrolase (periplasm, n-C18:0), no gene assigned.
- H2O + 1,2-dioctadecanoyl-sn-glycerol 3-phosphate -> 1,2-dioctadecanoyl-sn-glycerol + phosphate in the periplasm. Phosphatidate phosphatase (periplasmic, n-C18:0), encoded by IAJMOOJM_00760.
- H2O + 1,2-dioctadecanoyl-sn-glycerol 3-phosphate -> 1-stearoyl-sn-glycero-3-phosphate(2-) + hydron + octadecanoate in the periplasm. Phospholipase A2 (phosphatidate, n-C18:0) (periplasm), encoded by IAJMOOJM_02665.
- H2O + 1,2-dioctadecanoyl-sn-glycerol 3-phosphate -> 2-octadecanoyl-sn-glycerol 3-phosphate + octadecanoate in the periplasm. Phospholipase A1 (phosphatidate, n-C18:0) (periplasm), encoded by IAJMOOJM_02665.
- H2O + Phosphatidylglycerol (dioctadecanoyl, n-C18:0) -> 2-Acyl-sn-glycero-3-phosphoglycerol (n-C18:0) + hydron + octadecanoate in the periplasm. Phospholipase A1 (phosphatidylglycerol, n-C18:0) (periplasm), encoded by IAJMOOJM_02665.
- H2O + Phosphatidylglycerol (dioctadecanoyl, n-C18:0) -> 1-octadecanoyl-sn-glycero-3-phospho-(1'-sn-glycerol)(1-) + hydron + octadecanoate in the periplasm. Phospholipase A2 (phosphatidylglycerol, n-C18:0) (periplasm), encoded by IAJMOOJM_02665.
- 2 Phosphatidylglycerol (dioctadec-11-enoyl, n-C18:1) <-> Cardiolipin (tetraoctadec-11-enoyl, n-C18:1) + glycerol in the periplasm. Cardiolipin synthase (periplasmic, n-C18:1), encoded by IAJMOOJM_00790 or IAJMOOJM_01326.
- Cardiolipin (tetraoctadec-11-enoyl, n-C18:1) + H2O -> hydron + 1,2-dioctadec-11-enoyl-sn-glycerol 3-phosphate + Phosphatidylglycerol (dioctadec-11-enoyl, n-C18:1) in the periplasm. Cardiolipin hydrolase (periplasm, n-C18:1), no gene assigned.